One subsystem of 1437453.6 (emmamglass/ProbioticsAndWomensHealth), a genome-scale metabolic model of Streptomyces leeuwenhoekii: 20 reactions and 20 genes.
The model file names no subsystems; reactions are grouped by the subsystem or pathway that their identifiers have in BiGG, VMH, KEGG or MetaCyc, so a group may be only a fragment of its pathway.
Identifiers like sco:SCO6967 are KEGG genes, often of other species, which seem to stand in for this genome's matching genes.

1. 3-ketoacyl-CoA thiolase, EC 2.3.1.16
   3-Oxododecanoyl-CoA + CoA <=> Decanoyl-CoA + Acetyl-CoA  (cytosol)
   Genes: sco:SCO6967 or sle:sle_61190 or sle:sle_11240 or fsy:FsymDg_2013 or sle:sle_16810

2. Acetyl-Coa C-Acyltransferase, Putative / 3-Ketoacyl-Coa Thiolase, Putative, EC 2.3.1.16, 2.3.1.9
   Butyryl-CoA + Acetyl-CoA <=> 3-Oxohexanoyl-CoA + CoA  (cytosol)
   Genes: sle:sle_10880 or sco:SCO6967 or sle:sle_61190 or sle:sle_22560 or sle:sle_11240 or sle:sle_30990 or fsy:FsymDg_2013 or sle:sle_41950 or sle:sle_16810 or sle:sle_64310

3. 3-Hydroxyacyl-Coa Dehydrogenase (C6:0), EC 1.1.1.211, 1.1.1.35
   NADH + H+ + 3-Oxohexanoyl-CoA <=> (S)-Hydroxyhexanoyl-CoA + NAD  (cytosol)
   Genes: cbw:RR42_s3042 or sle:sle_64300 or puv:PUV_07640 or sle:sle_10870 or fgu:SD28_06830

4. Enoyl-Coa Hydratase (C6:0), EC 4.2.1.-, 4.2.1.17, 4.2.1.74
   (S)-Hydroxyhexanoyl-CoA <=> H2O + (2E)-Hexenoyl-CoA  (cytosol)
   Genes: sle:sle_61240 or sle:sle_64300 or sle:sle_39850 or dex:HWD60_13890 or puv:PUV_07640 or sle:sle_10870 or sct:SCAT_p0756

5. 3-ketoacyl-CoA thiolase, EC 2.3.1.155, 2.3.1.16
   3-Oxopalmitoyl-CoA + CoA <=> Myristoyl-CoA + Acetyl-CoA  (cytosol)
   Genes: sco:SCO6967 or sle:sle_61190 or sle:sle_11240 or fsy:FsymDg_2013 or sle:sle_16810

6. Acetyl-Coa C-Acyltransferase, Putative / 3-Ketoacyl-Coa Thiolase, Putative, EC 2.3.1.16
   Acetyl-CoA + Hexanoyl-CoA <=> 3-Oxooctanoyl-CoA + CoA  (cytosol)
   Genes: sco:SCO6967 or sle:sle_61190 or sle:sle_11240 or fsy:FsymDg_2013 or sle:sle_16810

7. 3-Hydroxyacyl-Coa Dehydrogenase (C8:0), EC 1.1.1.211, 1.1.1.35
   NADH + H+ + 3-Oxooctanoyl-CoA <=> (S)-Hydroxyoctanoyl-CoA + NAD  (cytosol)
   Genes: cbw:RR42_s3042 or sle:sle_64300 or puv:PUV_07640 or sle:sle_10870 or fgu:SD28_06830

8. Enoyl-Coa Hydratase (C8:0), EC 4.2.1.17, 4.2.1.74
   (S)-Hydroxyoctanoyl-CoA <=> H2O + (2E)-Octenoyl-CoA  (cytosol)
   Genes: sle:sle_61240 or sle:sle_64300 or sle:sle_39850 or dex:HWD60_13890 or puv:PUV_07640 or sle:sle_10870 or sct:SCAT_p0756

9. 3-ketoacyl-CoA thiolase, EC 2.3.1.16
   3-Oxotetradecanoyl-CoA + CoA <=> Lauroyl-CoA + Acetyl-CoA  (cytosol)
   Genes: sco:SCO6967 or sle:sle_61190 or sle:sle_11240 or fsy:FsymDg_2013 or sle:sle_16810

10. 3-ketoacyl-CoA thiolase, EC 2.3.1.16
   3-Oxodecanoyl-CoA + CoA <=> Octanoyl-CoA + Acetyl-CoA  (cytosol)
   Genes: sco:SCO6967 or sle:sle_61190 or sle:sle_11240 or fsy:FsymDg_2013 or sle:sle_16810

11. 3-Hydroxyacyl-Coa Dehydrogenase (C16:0), EC 1.1.1.211, 1.1.1.35
   NADH + H+ + 3-Oxopalmitoyl-CoA <=> (S)-3-Hydroxyhexadecanoyl-CoA + NAD  (cytosol)
   Genes: cbw:RR42_s3042 or sle:sle_64300 or puv:PUV_07640 or sle:sle_10870 or fgu:SD28_06830

12. Enoyl-Coa Hydratase (C16:0), EC 4.2.1.17, 4.2.1.74
   (S)-3-Hydroxyhexadecanoyl-CoA <=> H2O + (2E)-Hexadecenoyl-CoA  (cytosol)
   Genes: sle:sle_61240 or sle:sle_64300 or sle:sle_39850 or dex:HWD60_13890 or puv:PUV_07640 or sle:sle_10870 or sct:SCAT_p0756

13. 3-Hydroxyacyl-Coa Dehydrogenase (C10:0), EC 1.1.1.211, 1.1.1.35
   NADH + H+ + 3-Oxodecanoyl-CoA <=> (S)-Hydroxydecanoyl-CoA + NAD  (cytosol)
   Genes: cbw:RR42_s3042 or fgu:SD28_06830

14. Enoyl-Coa Hydratase (C10:0), EC 4.2.1.17, 4.2.1.74
   (S)-Hydroxydecanoyl-CoA <=> H2O + (2E)-Decenoyl-CoA  (cytosol)
   Genes: sle:sle_61240 or sle:sle_64300 or sle:sle_39850 or dex:HWD60_13890 or puv:PUV_07640 or sle:sle_10870 or sct:SCAT_p0756

15. 3-Hydroxyacyl-Coa Dehydrogenase (C12:0), EC 1.1.1.211, 1.1.1.35
   NADH + H+ + 3-Oxododecanoyl-CoA <=> (S)-3-Hydroxydodecanoyl-CoA + NAD  (cytosol)
   Genes: cbw:RR42_s3042 or sle:sle_64300 or puv:PUV_07640 or sle:sle_10870 or fgu:SD28_06830

16. Enoyl-Coa Hydratase (C12:0), EC 4.2.1.17, 4.2.1.74
   (S)-3-Hydroxydodecanoyl-CoA <=> H2O + (2E)-Dodecenoyl-CoA  (cytosol)
   Genes: sle:sle_61240 or sle:sle_64300 or sle:sle_39850 or dex:HWD60_13890 or puv:PUV_07640 or sle:sle_10870 or sct:SCAT_p0756

17. 3-Hydroxyacyl-Coa Dehydrogenase (C14:0), EC 1.1.1.211, 1.1.1.35
   NADH + H+ + 3-Oxotetradecanoyl-CoA <=> (S)-3-Hydroxytetradecanoyl-CoA + NAD  (cytosol)
   Genes: cbw:RR42_s3042 or sle:sle_64300 or puv:PUV_07640 or sle:sle_10870 or fgu:SD28_06830

18. Enoyl-Coa Hydratase (C14:0), EC 4.2.1.17, 4.2.1.74
   (S)-3-Hydroxytetradecanoyl-CoA <=> H2O + (2E)-Tetradecenoyl-CoA  (cytosol)
   Genes: sle:sle_61240 or sle:sle_64300 or sle:sle_39850 or dex:HWD60_13890 or puv:PUV_07640 or sle:sle_10870 or sct:SCAT_p0756

19. (3S)-3-Hydroxyacyl-CoA hydro-lyase, EC 4.2.1.-, 4.2.1.134, 4.2.1.17
   (S)-3-Hydroxyacyl-CoA <=> H2O + trans-2-Enoyl-CoA  (cytosol)
   Genes: dex:HWD60_13890

20. Palmitoyl-Coa Deacylase, EC 3.1.2.2, 3.1.2.22
   H2O + Palmitoyl-CoA => CoA + H+ + Palmitate  (cytosol)
   Genes: ccro:CMC5_037330

Subsystem: Fatty acid elongation